Threonine and Lysine Metabolism in an organism or community that the file does not name
Subsystem of SRR9206218.asm1 (Gibbons-Lab/2021_microbiome_course_data), a genome-scale metabolic model of an organism or community that the file does not name. It holds 15 reactions and 21 genes.
The model file names no subsystems; reactions are grouped by the subsystem or pathway that their identifiers have in BiGG, VMH, KEGG or MetaCyc, so a group may be only a fragment of its pathway.

reaction | equation | compartment | EC | gene rule | PMID
Aspartate kinase | L-Aspartate + ATP <=> 4-Phospho-L-aspartate + ADP | cytosol | 2.7.2.4 | k141_1254_14 or k141_1343_45 | -
Aspartate-semialdehyde dehydrogenase | L-Aspartate 4-semialdehyde + Nicotinamide adenine dinucleotide phosphate + Phosphate <=> 4-Phospho-L-aspartate + H+ + Nicotinamide adenine dinucleotide phosphate - reduced | cytosol | 1.2.1.11 | k141_1343_56 | -
L-allo-threonine dehydrogenase | L-Allo-threonine + Nicotinamide adenine dinucleotide phosphate <=> L-2-Amino-3-oxobutanoate + H+ + Nicotinamide adenine dinucleotide phosphate - reduced | cytosol | 1.1.1.381 | k141_984_64 | -
Homoserine dehydrogenase (NADPH) | L-Homoserine + Nicotinamide adenine dinucleotide phosphate <=> L-Aspartate 4-semialdehyde + H+ + Nicotinamide adenine dinucleotide phosphate - reduced | cytosol | 1.1.1.3 | k141_1254_14 or k141_1343_45 | -
Dihydrodipicolinate synthase | L-Aspartate 4-semialdehyde + Pyruvate => 2,3-Dihydrodipicolinate + 2 H2O + H+ | cytosol | - | k141_1131_17 | -
Dihydrodipicolinate reductase (NADPH) | 2,3-Dihydrodipicolinate + H+ + Nicotinamide adenine dinucleotide phosphate - reduced => Nicotinamide adenine dinucleotide phosphate + 2,3,4,5-Tetrahydrodipicolinate | cytosol | 1.3.1.26 | k141_1133_62 | -
Tetrahydrodipicolinate succinylase | H2O + Succinyl-CoA + 2,3,4,5-Tetrahydrodipicolinate => Coenzyme A + N-Succinyl-2-L-amino-6-oxoheptanedioate | cytosol | 2.3.1.117 | k141_1343_43 or k141_31_40 or k141_49_114 | -
Succinyldiaminopimelate transaminase | 2-Oxoglutarate + N-Succinyl-LL-2,6-diaminoheptanedioate <=> L-Glutamate + N-Succinyl-2-L-amino-6-oxoheptanedioate | cytosol | 2.6.1.17 | k141_1042_17 or k141_1254_39 or k141_414_18 or k141_49_20 or k141_702_48 | -
Homoserine kinase | ATP + L-Homoserine => ADP + H+ + O-Phospho-L-homoserine | cytosol | 2.7.1.39 | k141_579_27 | -
Threonine synthase | H2O + O-Phospho-L-homoserine => Phosphate + L-Threonine | cytosol | 4.2.3.1 | k141_49_99 or k141_579_28 | -
Threonine aldolase | L-Threonine => Acetaldehyde + Glycine | cytosol | 4.1.2.48, 4.1.2.5 | k141_49_4 | -
Succinyl-diaminopimelate desuccinylase | H2O + N-Succinyl-LL-2,6-diaminoheptanedioate => LL-2,6-Diaminoheptanedioate + Succinate | cytosol | 3.5.1.18 | k141_1231_46 | -
Diaminopimelate epimerase | LL-2,6-Diaminoheptanedioate <=> Meso-2,6-Diaminoheptanedioate | cytosol | 5.1.1.7 | k141_608_69 | -
Diaminopimelate decarboxylase | Meso-2,6-Diaminoheptanedioate + H+ => CO2 + L-Lysine | cytosol | 4.1.1.20 | k141_1302_51 | -
L-allo-Threonine Aldolase | L-Allo-threonine => Acetaldehyde + Glycine | cytosol | - | k141_49_4 | -